matlab_r5 (LabFisUFV/lista-GEM): Cysteine and methionine metabolism
Organism: Yarrowia lipolytica CLIB122
52 reactions and 35 genes.

reaction | equation | compartment | EC | gene rule | PMID
r_0013: 2,3-diketo-5-methylthio-1-phosphopentane degradation reaction | 5-(methylsulfanyl)-2,3-dioxopentyl phosphate + 3 H2O -> 4-methylthio-2-oxobutanoate + formate + 6 H+ + phosphate | cytoplasm | 1.13.11.54, 3.1.3.77 | YALI0D16797g and YALI0A14498g | -
r_0029: 2-oxo-4-methyl-3-carboxypentanoate decarboxylation | (2S)-2-isopropyl-3-oxosuccinate + H+ -> 4-methyl-2-oxopentanoate + CO2 | cytoplasm | 2.6.1.42 | YALI0F19910g | -
r_0699: leucine transaminase | 2-oxoglutarate + L-leucine <-> 4-methyl-2-oxopentanoate + L-glutamate | cytoplasm | 2.6.1.42 | YALI0F19910g | -
r_0018: 2-aminoadipate transaminase | 2-oxoadipic acid + L-glutamate <-> 2-oxoglutarate + L-2-aminoadipate | cytoplasm | 2.6.1.39, 2.6.1.57, 2.6.1.7 | YALI0E08360g or YALI0E20977g or YALI0E28787g | -
r_0216: aspartate transaminase | 2-oxoglutarate + L-aspartate <-> L-glutamate + oxaloacetate | cytoplasm | 2.6.1.1 | YALI0B02178g or YALI0F29337g | -
r_0460: gamma-glutamylcysteine synthetase | ATP + L-cysteine + L-glutamate -> ADP + H+ + L-gamma-glutamyl-L-cysteine + phosphate | cytoplasm | 6.3.2.2 | YALI0E30129g | -
r_0485: glutathione synthetase | ATP + L-gamma-glutamyl-L-cysteine + L-glycine -> ADP + glutathione + H+ + phosphate | cytoplasm | 6.3.2.3 | YALI0C17831g | -
r_0663: isoleucine transaminase | 2-oxoglutarate + L-isoleucine <-> (S)-3-methyl-2-oxopentanoate + L-glutamate | cytoplasm | 2.6.1.42 | YALI0F19910g | -
r_0851: phenylalanine transaminase | 2-oxoglutarate + L-phenylalanine <-> keto-phenylpyruvate + L-glutamate | cytoplasm | 2.6.1.39, 2.6.1.57 | YALI0E20977g | -
r_1063: tyrosine transaminase | 3-(4-hydroxyphenyl)pyruvate + L-glutamate <-> 2-oxoglutarate + L-tyrosine | cytoplasm | 2.6.1.39, 2.6.1.57 | YALI0E20977g | -
r_0681: L-erythro-4-hydroxyglutamate:2-oxoglutarate aminotransferase | 2-oxoglutarate + erythro-4-hydroxy-L-glutamic acid -> L-glutamate + 4-hydroxy-2-oxoglutarate | cytoplasm | 2.6.1.1 | YALI0B02178g or YALI0F29337g | -
r_1087: valine transaminase | 2-oxoglutarate + L-valine <-> 3-methyl-2-oxobutanoate + L-glutamate | cytoplasm | 2.6.1.42 | YALI0F19910g | -
r_1056: tryptophan transaminase | 2-oxoglutarate + L-tryptophan -> indole-3-pyruvate + L-glutamate | cytoplasm | 2.6.1.39, 2.6.1.57 | YALI0E20977g | -
r_0714: malate dehydrogenase, cytoplasmic | (S)-malate + NAD <-> H+ + NADH + oxaloacetate | cytoplasm | 1.1.1.37 | YALI0E14190g | -
r_0030: 2-oxo-4-methyl-3-carboxypentanoate decarboxylation | (2S)-2-isopropyl-3-oxosuccinate + H+ -> 4-methyl-2-oxopentanoate + CO2 | mitochondrion | 2.6.1.42 | YALI0D01265g | -
r_0700: leucine transaminase | 2-oxoglutarate + L-leucine <-> 4-methyl-2-oxopentanoate + L-glutamate | mitochondrion | 2.6.1.42 | YALI0D01265g | -
r_0217: aspartate transaminase | L-glutamate + oxaloacetate -> 2-oxoglutarate + L-aspartate | mitochondrion | 2.6.1.1 | YALI0B02178g or YALI0F29337g | -
r_0664: isoleucine transaminase | 2-oxoglutarate + L-isoleucine <-> (S)-3-methyl-2-oxopentanoate + L-glutamate | mitochondrion | 2.6.1.42 | YALI0D01265g | -
r_1088: valine transaminase, mitochondiral | 2-oxoglutarate + L-valine <-> 3-methyl-2-oxobutanoate + L-glutamate | mitochondrion | 2.6.1.42 | YALI0D01265g | -
r_0682: L-erythro-4-hydroxyglutamate:2-oxoglutarate aminotransferase | 2-oxoglutarate + erythro-4-hydroxy-L-glutamic acid -> L-glutamate + 4-hydroxy-2-oxoglutarate | mitochondrion | 2.6.1.1 | YALI0B02178g or YALI0F29337g | -
r_0215: aspartate kinase | ATP + L-aspartate -> 4-phospho-L-aspartate + ADP | cytoplasm | 2.7.2.4 | YALI0D11704g | -
r_0219: aspartate-semialdehyde dehydrogenase | 4-phospho-L-aspartate + H+ + NADPH -> L-aspartate 4-semialdehyde + NADP(+) + phosphate | cytoplasm | 1.2.1.11 | YALI0D13596g | -
r_0546: homoserine dehydrogenase (NADH) | H+ + L-aspartate 4-semialdehyde + NADH -> L-homoserine + NAD | cytoplasm | 1.1.1.3 | YALI0D01089g | -
r_0549: homoserine O-trans-acetylase | acetyl-CoA + L-homoserine -> CoA + O-acetyl-L-homoserine | cytoplasm | 2.3.1.31 | YALI0E00836g | -
r_0311: cystathionine gamma-synthase | L-cysteine + O-acetyl-L-homoserine -> acetate + H+ + L-cystathionine | cytoplasm | 2.5.1.48 | YALI0D17402g | -
r_0308: cystathionine b-lyase | H2O + L-cystathionine -> ammonium + L-homocysteine + pyruvate | cytoplasm | 4.4.1.8 | YALI0D00605g | -
r_0085: 5-methyltetrahydropteroyltriglutamate-homocysteine S-methyltransferase | 5-methyltetrahydropteroyltri-L-glutamic acid + L-homocysteine -> L-methionine + tetrahydropteroyltri-L-glutamic acid | cytoplasm | 2.1.1.14 | YALI0E12683g | -
r_0726: methionine adenosyltransferase | ATP + H2O + L-methionine -> diphosphate + phosphate + S-adenosyl-L-methionine | cytoplasm | 2.5.1.6 | YALI0B14509g | -
r_0145: adenosylmethionine decarboxylase | H+ + S-adenosyl-L-methionine -> CO2 + S-adenosylmethioninamine | cytoplasm | 4.1.1.50 | YALI0E20361g | -
r_1001: spermidine synthase | putrescine + S-adenosylmethioninamine -> 5'-S-methyl-5'-thioadenosine + H+ + spermidine | cytoplasm | 2.5.1.16 | YALI0E04763g or YALI0E33143g | -
r_0075: 5'-methylthioadenosine phosphorylase | 5'-S-methyl-5'-thioadenosine + phosphate -> adenine + S-methyl-5-thio-alpha-D-ribose 1-phosphate | cytoplasm | 2.4.2.28 | YALI0B13420g | -
r_1002: spermine synthase | S-adenosylmethioninamine + spermidine -> 5'-S-methyl-5'-thioadenosine + H+ + spermine | cytoplasm | 2.5.1.22 | YALI0E04763g or YALI0E33143g | -
r_0544: homocysteine S-methyltransferase | L-homocysteine + S-adenosyl-L-methionine -> H+ + L-methionine + S-adenosyl-L-homocysteine | cytoplasm | 2.1.1.10 | YALI0F25641g | -
r_0144: adenosylhomocysteinase | H2O + S-adenosyl-L-homocysteine -> adenosine + L-homocysteine | cytoplasm | 3.3.1.1 | YALI0F11759g | -
r_0309: cystathionine beta-synthase | L-homocysteine + L-serine -> H2O + L-cystathionine | cytoplasm | 4.2.1.22 | YALI0E09108g | -
r_0310: cystathionine g-lyase | H2O + L-cystathionine -> 2-oxobutanoate + ammonium + L-cysteine | cytoplasm | 4.4.1.1 | YALI0D00605g or YALI0F05874g | -
r_0815: O-succinylhomoserine lyase (L-cysteine) | L-cysteine + O-succinyl-L-homoserine <-> H+ + L-cystathionine + succinate | cytoplasm | 4.4.1.1 | YALI0D00605g or YALI0F05874g | -
r_0727: methionine synthase | 5-methyltetrahydrofolate + L-homocysteine -> H+ + L-methionine + THF | cytoplasm | 2.1.1.14 | YALI0E12683g | -
r_0812: O-acetylhomoserine (thiol)-lyase | methanethiol + O-acetyl-L-homoserine -> acetate + H+ + L-methionine | cytoplasm | 2.5.1.47, 2.5.1.49 | YALI0D25168g | -
r_0813: O-acetylhomoserine (thiol)-lyase | hydrogen sulfide + O-acetyl-L-homoserine -> acetate + H+ + L-homocysteine | cytoplasm | 2.5.1.47, 2.5.1.49 | YALI0D25168g | -
r_0547: homoserine dehydrogenase (NADP) | H+ + L-aspartate 4-semialdehyde + NADPH -> L-homoserine + NADP(+) | cytoplasm | 1.1.1.3 | YALI0D01089g | -
r_0312: cysteine synthase | hydrogen sulfide + O-acetyl-L-serine -> acetate + H+ + L-cysteine | cytoplasm | 2.5.1.47, 2.5.1.49 | YALI0D25168g | -
r_0689: L-serine deaminase | L-serine -> ammonium + pyruvate | cytoplasm | 4.3.1.17, 4.3.1.19 | YALI0E10307g | -
r_0692: L-threonine deaminase | L-threonine -> 2-oxobutanoate + ammonium | cytoplasm | 4.3.1.17, 4.3.1.19 | YALI0E10307g | -
r_0713: malate dehydrogenase | (S)-malate + NAD <-> H+ + NADH + oxaloacetate | mitochondrion | 1.1.1.37 | YALI0D16753g or YALI0E14190g | -
r_0715: malate dehydrogenase, peroxisomal | (S)-malate + NAD <-> H+ + NADH + oxaloacetate | peroxisome | 1.1.1.37 | YALI0D16753g or YALI0E14190g | -
r_0218: aspartate transaminase | 2-oxoglutarate + L-aspartate <-> L-glutamate + oxaloacetate | peroxisome | 2.6.1.1 | YALI0B02178g or YALI0F29337g | -
r_1065: tyrosine transaminase | 3-(4-hydroxyphenyl)pyruvate + L-glutamate -> 2-oxoglutarate + L-tyrosine | peroxisome | 2.6.1.1 | YALI0B02178g or YALI0F29337g | -
r_0683: L-erythro-4-hydroxyglutamate:2-oxoglutarate aminotransferase | 2-oxoglutarate + erythro-4-hydroxy-L-glutamic acid -> 4-hydroxy-2-oxoglutarate + L-glutamate | peroxisome | 2.6.1.1 | YALI0B02178g or YALI0F29337g | -
r_0943: purine-nucleoside phosphorylase | nicotinamide ribose + phosphate -> alpha-D-ribose 1-phosphate + H+ + nicotinamide | cytoplasm | 2.4.2.1, 2.4.2.28, 3.2.2.3 | YALI0F03597g and YALI0B13420g and YALI0F30129g | -
y200008: O-succinylhomoserine lyase (elimination) | O-succinyl-L-homoserine -> 2-oxobutanoate + ammonium + succinate | cytoplasm | 2.5.1.48 | YALI0C22088g or YALI0D17402g | -
y300068: L-Serine hydro-lyase | L-serine -> H2O + dehydroalanine | cytoplasm | 4.3.1.17 | YALI0E10307g or YALI0B16214g | -

Genes: YALI0D16797g, YALI0A14498g, YALI0E08360g, YALI0E20977g, YALI0E28787g, YALI0F19910g, YALI0D01265g, YALI0B13420g, YALI0E12683g, YALI0F11759g, YALI0E20361g, YALI0D11704g, YALI0B02178g, YALI0F29337g, YALI0D13596g, YALI0D00605g, YALI0E09108g, YALI0F05874g, YALI0D17402g, YALI0D25168g, YALI0E30129g, YALI0C17831g, YALI0F25641g, YALI0D01089g, YALI0E00836g, YALI0E10307g, YALI0D16753g, YALI0E14190g, YALI0B14509g, YALI0F03597g, YALI0F30129g, YALI0E04763g, YALI0E33143g, YALI0C22088g, YALI0B16214g